Transport [c, e] in Saccharomyces cerevisiae S288C (part 1 of 2)
Subsystem of The Consensus Genome-Scale Metabolic Model of Yeast (hongzhonglu/digital_cell_course), a genome-scale metabolic model of Saccharomyces cerevisiae S288C. It holds 207 reactions and 86 genes.

1. ATPase, cytosolic, EC 3.6.1.5, 3.6.3.6
   ATP [cytoplasm] + H2O [cytoplasm] => ADP [cytoplasm] + H+ [extracellular] + phosphate [cytoplasm]
   Genes: (PMP1 [YCR024C-A] and PMP2 [YEL017C-A] and PMA1 [YGL008C]) or (PMP1 [YCR024C-A] and PMP2 [YEL017C-A] and PMA2 [YPL036W]) or YND1 [YER005W]
   Evidence: PMID 10409709

2. (R,R)-butanediol transport
   (R,R)-2,3-butanediol [cytoplasm] <=> (R,R)-2,3-butanediol [extracellular]
   Evidence: PMID 10938079

3. 2-methylbutyl transport
   2-methylbutyl acetate [cytoplasm] => 2-methylbutyl acetate [extracellular]
   Evidence: PMID 10653746

4. 5-formyltetrahydrofolic acid transport
   5-formyltetrahydrofolic acid [extracellular] <=> 5-formyltetrahydrofolic acid [cytoplasm]
   Evidence: PMID 8573145

5. acetate transport
   acetate [cytoplasm] <=> acetate [extracellular]
   Genes: ADY2 [YCR010C]
   Evidence: PMID 14968426

6. acetic ester transport
   ethyl acetate [cytoplasm] => ethyl acetate [extracellular]
   Evidence: PMID 10653746

7. adenine transport
   adenine [extracellular] + H+ [extracellular] => adenine [cytoplasm] + H+ [cytoplasm]
   Genes: FCY2 [YER056C] or FCY21 [YER060W] or FCY22 [YER060W-A]

8. ammonia transport
   ammonium [extracellular] <=> ammonium [cytoplasm]
   Genes: ATO3 [YDR384C] or MEP1 [YGR121C] or MEP2 [YNL142W] or MEP3 [YPR138C]
   Evidence: PMID 12966084

9. cytosine transport
   cytosine [extracellular] + H+ [extracellular] => cytosine [cytoplasm] + H+ [cytoplasm]
   Genes: FCY2 [YER056C] or FCY21 [YER060W] or FCY22 [YER060W-A] or TPN1 [YGL186C]

10. D-fructose transport
   D-fructose [extracellular] => D-fructose [cytoplasm]
   Genes: HXT15 [YDL245C] or HXT7 [YDR342C] or HXT6 [YDR343C] or HXT3 [YDR345C] or HXT13 [YEL069C] or HXT10 [YFL011W] or HXT4 [YHR092C] or HXT1 [YHR094C] or HXT5 [YHR096C] or HXT8 [YJL214W] or HXT9 [YJL219W] or HXT16 [YJR158W] or HXT2 [YMR011W] or HXT17 [YNR072W] or HXT11 [YOL156W]
   Note: equation curated (Issue #332)

11. D-galactose transport
   D-galactose [extracellular] + H+ [extracellular] => D-galactose [cytoplasm] + H+ [cytoplasm]
   Genes: HXT10 [YFL011W] or HXT9 [YJL219W] or GAL2 [YLR081W] or HXT14 [YNL318C] or HXT11 [YOL156W]

12. D-mannose transport
   D-mannose [extracellular] + H+ [extracellular] => D-mannose [cytoplasm] + H+ [cytoplasm]
   Genes: HXT15 [YDL245C] or HXT7 [YDR342C] or HXT1 [YHR094C] or HXT6 [YDR343C] or HXT3 [YDR345C] or HXT13 [YEL069C] or HXT10 [YFL011W] or HXT5 [YHR096C] or HXT8 [YJL214W] or HXT9 [YJL219W] or HXT16 [YJR158W] or HXT17 [YNR072W] or HXT11 [YOL156W]

13. folic acid transport
   folate [extracellular] <=> folate [cytoplasm]
   Evidence: PMID 15215118

14. glucose transport
   D-glucose [extracellular] => D-glucose [cytoplasm]
   Genes: HXT15 [YDL245C] or MPH2 [YDL247W] or HXT7 [YDR342C] or HXT6 [YDR343C] or HXT3 [YDR345C] or STL1 [YDR536W] or HXT13 [YEL069C] or HXT10 [YFL011W] or HXT4 [YHR092C] or HXT1 [YHR094C] or HXT5 [YHR096C] or HXT8 [YJL214W] or HXT9 [YJL219W] or HXT16 [YJR158W] or MPH3 [YJR160C] or GAL2 [YLR081W] or HXT2 [YMR011W] or HXT17 [YNR072W] or HXT11 [YOL156W] or CIN10 [YDR387C]
   Evidence: PMID 10618490

15. glutathione transport
   glutathione [extracellular] => glutathione [cytoplasm]
   Genes: OPT1 [YJL212C]
   Evidence: PMID 10788431

16. glycerol transport via channel
   glycerol [cytoplasm] => glycerol [extracellular]
   Genes: AQY3 [YFL054C] or FPS1 [YLL043W]

17. glycine transport
   H+ [extracellular] + L-glycine [extracellular] <=> H+ [cytoplasm] + L-glycine [cytoplasm]
   Genes: AGP1 [YCL025C] or GAP1 [YKR039W] or TAT2 [YOL020W] or PUT4 [YOR348C] or DIP5 [YPL265W]
   Evidence: PMID 9573211

18. guanine transport
   guanine [extracellular] + H+ [extracellular] <=> guanine [cytoplasm] + H+ [cytoplasm]
   Genes: FCY2 [YER056C] or FCY21 [YER060W] or FCY22 [YER060W-A]

19. inositol transport
   H+ [extracellular] + myo-inositol [extracellular] => H+ [cytoplasm] + myo-inositol [cytoplasm]
   Genes: ITR1 [YDR497C] or ITR2 [YOL103W]

20. iron (II) transport
   iron(2+) [extracellular] => iron(2+) [cytoplasm]
   Genes: FET4 [YMR319C] or FET3 [YMR058W]
   Evidence: PMID 9115232

21. isoamyl acetate transport
   isoamyl acetate [cytoplasm] => isoamyl acetate [extracellular]
   Evidence: PMID 10653746

22. isobutyl acetate transport
   isobutyl acetate [cytoplasm] => isobutyl acetate [extracellular]
   Evidence: PMID 10653746

23. L-asparagine transport
   H+ [extracellular] + L-asparagine [extracellular] <=> H+ [cytoplasm] + L-asparagine [cytoplasm]
   Genes: AGP1 [YCL025C] or GNP1 [YDR508C] or GAP1 [YKR039W] or DIP5 [YPL265W]
   Evidence: PMID 8660458

24. L-cystine transport
   H+ [extracellular] + L-cysteine [extracellular] <=> H+ [cytoplasm] + L-cysteine [cytoplasm]
   Genes: BAP2 [YBR068C] or TAT1 [YBR069C] or AGP1 [YCL025C] or BAP3 [YDR046C] or GNP1 [YDR508C] or GAP1 [YKR039W] or TAT2 [YOL020W]
   Evidence: PMID 9573211

25. L-glutamine transport
   H+ [extracellular] + L-glutamine [extracellular] <=> H+ [cytoplasm] + L-glutamine [cytoplasm]
   Genes: AGP1 [YCL025C] or GNP1 [YDR508C] or GAP1 [YKR039W] or DIP5 [YPL265W]

26. L-histidine transport
   H+ [extracellular] + L-histidine [extracellular] <=> H+ [cytoplasm] + L-histidine [cytoplasm]
   Genes: TAT1 [YBR069C] or HIP1 [YGR191W] or GAP1 [YKR039W]

27. L-isoleucine transport
   H+ [extracellular] + L-isoleucine [extracellular] <=> H+ [cytoplasm] + L-isoleucine [cytoplasm]
   Genes: BAP2 [YBR068C] or TAT1 [YBR069C] or AGP1 [YCL025C] or BAP3 [YDR046C] or GAP1 [YKR039W]

28. L-leucine transport
   H+ [extracellular] + L-leucine [extracellular] <=> H+ [cytoplasm] + L-leucine [cytoplasm]
   Genes: BAP2 [YBR068C] or TAT1 [YBR069C] or AGP1 [YCL025C] or BAP3 [YDR046C] or GNP1 [YDR508C] or GAP1 [YKR039W]

29. L-lysine transport
   H+ [extracellular] + L-lysine [extracellular] <=> H+ [cytoplasm] + L-lysine [cytoplasm]
   Genes: GAP1 [YKR039W] or LYP1 [YNL268W]

30. L-methionine transport
   H+ [extracellular] + L-methionine [extracellular] <=> H+ [cytoplasm] + L-methionine [cytoplasm]
   Genes: BAP2 [YBR068C] or AGP1 [YCL025C] or BAP3 [YDR046C] or GNP1 [YDR508C] or MUP1 [YGR055W] or MUP3 [YHL036W] or GAP1 [YKR039W]

31. L-phenylalanine transport
   H+ [extracellular] + L-phenylalanine [extracellular] <=> H+ [cytoplasm] + L-phenylalanine [cytoplasm]
   Genes: BAP2 [YBR068C] or AGP1 [YCL025C] or BAP3 [YDR046C] or GAP1 [YKR039W] or TAT2 [YOL020W]

32. L-serine transport
   H+ [extracellular] + L-serine [extracellular] <=> H+ [cytoplasm] + L-serine [cytoplasm]
   Genes: AGP1 [YCL025C] or GNP1 [YDR508C] or AGP3 [YFL055W] or GAP1 [YKR039W] or DIP5 [YPL265W] or TMS1 [YDR105C]

33. L-threonine transport
   H+ [extracellular] + L-threonine [extracellular] <=> H+ [cytoplasm] + L-threonine [cytoplasm]
   Genes: AGP1 [YCL025C] or GNP1 [YDR508C] or GAP1 [YKR039W]
   Evidence: PMID 9489675

34. L-tryptophan transport
   H+ [extracellular] + L-tryptophan [extracellular] <=> H+ [cytoplasm] + L-tryptophan [cytoplasm]
   Genes: BAP2 [YBR068C] or TAT1 [YBR069C] or BAP3 [YDR046C] or GAP1 [YKR039W] or TAT2 [YOL020W]
   Evidence: PMID 9573211

35. L-tyrosine transport
   H+ [extracellular] + L-tyrosine [extracellular] <=> H+ [cytoplasm] + L-tyrosine [cytoplasm]
   Genes: BAP2 [YBR068C] or TAT1 [YBR069C] or AGP1 [YCL025C] or BAP3 [YDR046C] or GAP1 [YKR039W] or TAT2 [YOL020W]

36. L-valine transport
   H+ [extracellular] + L-valine [extracellular] <=> H+ [cytoplasm] + L-valine [cytoplasm]
   Genes: BAP2 [YBR068C] or TAT1 [YBR069C] or AGP1 [YCL025C] or BAP3 [YDR046C] or GAP1 [YKR039W]

37. phenethyl acetate transport
   phenethyl acetate [cytoplasm] => phenethyl acetate [extracellular]
   Evidence: PMID 10653746

38. phosphate transport
   H+ [extracellular] + phosphate [extracellular] <=> H+ [cytoplasm] + phosphate [cytoplasm]
   Genes: PHO89 [YBR296C] or PHO87 [YCR037C] or PHO90 [YJL198W] or PHO84 [YML123C] or PHO91 [YNR013C]

39. potassium transport
   H+ [extracellular] + potassium [extracellular] <=> H+ [cytoplasm] + potassium [cytoplasm]
   Genes: NHX1 [YDR456W] or TRK1 [YJL129C]
   Evidence: PMID 3043197

40. putrescine transport
   H+ [cytoplasm] + putrescine [extracellular] <=> H+ [extracellular] + putrescine [cytoplasm]
   Genes: TPO1 [YLL028W] or TPO4 [YOR273C]
   Evidence: PMID 9920864

41. pyridoxine symport
   H+ [extracellular] + pyridoxine [extracellular] <=> H+ [cytoplasm] + pyridoxine [cytoplasm]
   Genes: TPN1 [YGL186C]
   Evidence: PMID 12649274

42. S-adenosyl-L-methionine transport
   H+ [extracellular] + S-adenosyl-L-methionine [extracellular] => H+ [cytoplasm] + S-adenosyl-L-methionine [cytoplasm]
   Genes: SAM3 [YPL274W]

43. sodium proton antiporter
   H+ [extracellular] + sodium [cytoplasm] <=> H+ [cytoplasm] + sodium [extracellular]
   Genes: NHX1 [YDR456W] or NHA1 [YLR138W]

44. spermidine transport
   H+ [cytoplasm] + spermidine [extracellular] <=> H+ [extracellular] + spermidine [cytoplasm]
   Genes: AGP2 [YBR132C] or DUR3 [YHL016C] or GAP1 [YKR039W] or TPO1 [YLL028W] or TPO4 [YOR273C] or SAM3 [YPL274W]
   Evidence: PMID 17218313, 9920864

45. spermine transport
   H+ [cytoplasm] + spermine [extracellular] <=> H+ [extracellular] + spermine [cytoplasm]
   Genes: TPO2 [YGR138C] or TPO1 [YLL028W] or TPO4 [YOR273C] or TPO3 [YPR156C]
   Evidence: PMID 9920864

46. sulfate uniport
   sulphate [extracellular] => sulphate [cytoplasm]
   Genes: SUL1 [YBR294W] or SUL2 [YLR092W]

47. taurine transport
   taurine [cytoplasm] <=> taurine [extracellular]
   Evidence: PMID 8293962

48. water diffusion
   H2O [extracellular] <=> H2O [cytoplasm]
   Genes: AQY2 [YLL052C] or AQY1 [YPR192W]
   Evidence: PMID 9765289

49. 2-isopropylmalate transport
   2-isopropylmalate [cytoplasm] <=> 2-isopropylmalate [extracellular]

50. 2-methyl-1-butanol transport
   2-methylbutanol [cytoplasm] <=> 2-methylbutanol [extracellular]

51. 2-methylbutanal transport
   2-methylbutanal [cytoplasm] <=> 2-methylbutanal [extracellular]

52. 2-methylpropanal transport
   isobutyraldehyde [cytoplasm] <=> isobutyraldehyde [extracellular]

53. 2-phenylethanol transport
   2-phenylethanol [extracellular] <=> 2-phenylethanol [cytoplasm]

54. 3-methyl-oxopentanoate trasport
   (S)-3-methyl-2-oxopentanoate [extracellular] <=> (S)-3-methyl-2-oxopentanoate [cytoplasm]

55. 3-methylbutanal transport
   3-methylbutanal [cytoplasm] <=> 3-methylbutanal [extracellular]
   Note: MetaNetX ID curated (PR #220)

56. 4-aminobenzoate transport
   4-aminobenzoate [cytoplasm] <=> 4-aminobenzoate [extracellular]

57. 7,8-diaminononanoate transport
   7,8-diaminononanoate [extracellular] <=> 7,8-diaminononanoate [cytoplasm]

58. acetaldehyde transport
   acetaldehyde [extracellular] <=> acetaldehyde [cytoplasm]

59. citrate transport
   citrate [extracellular] <=> citrate [cytoplasm]

60. CO2 transport
   CO2 [cytoplasm] <=> CO2 [extracellular]

61. D-arabinose transport
   D-arabinose [extracellular] <=> D-arabinose [cytoplasm]
   Genes: HXT7 [YDR342C] or HXT4 [YHR092C]

62. D-glucosamine 6-phosphate uniport
   alpha-D-glucosamine 6-phosphate [extracellular] <=> alpha-D-glucosamine 6-phosphate [cytoplasm]

63. D-xylose transport
   D-xylose [extracellular] <=> D-xylose [cytoplasm]
   Genes: HXT4 [YHR092C]

64. deoxyadenosine transport
   2'-deoxyadenosine [extracellular] => 2'-deoxyadenosine [cytoplasm]

65. deoxycytidine transport
   deoxycytidine [extracellular] => deoxycytidine [cytoplasm]

66. deoxyguanosine transport
   2'-deoxyguanosine [extracellular] => 2'-deoxyguanosine [cytoplasm]

67. deoxyinosine transport
   2'-deoxyinosine [extracellular] => 2'-deoxyinosine [cytoplasm]

68. dTTP uniport
   dTTP [extracellular] <=> dTTP [cytoplasm]

69. ethanol transport
   ethanol [cytoplasm] <=> ethanol [extracellular]

70. myristate (n-C14:0) transport
   myristate [extracellular] <=> myristate [cytoplasm]

71. formate transport
   fumarate [extracellular] <=> fumarate [cytoplasm]

72. glycoaldehyde transport
   glycolaldehyde [extracellular] <=> glycolaldehyde [cytoplasm]

73. guanosine transport
   guanosine [extracellular] => guanosine [cytoplasm]

74. H+ diffusion
   H+ [extracellular] => H+ [cytoplasm]

75. hypoxanthine transport
   hypoxanthine [extracellular] <=> hypoxanthine [cytoplasm]

76. indole-3-acetaldehyde transport
   indol-3-ylacetaldehyde [cytoplasm] <=> indol-3-ylacetaldehyde [extracellular]

77. inosine transport
   inosine [extracellular] => inosine [cytoplasm]

78. isoamyl alcohol transport
   isoamylol [cytoplasm] <=> isoamylol [extracellular]

79. isobutyl alcohol transport
   isobutanol [cytoplasm] <=> isobutanol [extracellular]

80. L-arabinitol transport
   L-arabinitol [extracellular] <=> L-arabinitol [cytoplasm]

81. L-arabinoase transport
   L-arabinose [extracellular] <=> L-arabinose [cytoplasm]
   Genes: HXT7 [YDR342C] or HXT4 [YHR092C]

82. L-homoserine transport
   L-homoserine [extracellular] <=> L-homoserine [cytoplasm]

83. L-malate transport
   (S)-malate [extracellular] <=> (S)-malate [cytoplasm]

84. alpha-ketoglutarate/malate transporter
   (S)-malate [extracellular] + 2-oxoglutarate [cytoplasm] <=> (S)-malate [cytoplasm] + 2-oxoglutarate [extracellular]

85. 2-oxoglutarate transport
   2-oxoglutarate [extracellular] <=> 2-oxoglutarate [cytoplasm]

86. L-sorbose transport
   L-sorbose [extracellular] <=> L-sorbose [cytoplasm]
   Genes: HXT15 [YDL245C] or HXT7 [YDR342C] or HXT6 [YDR343C] or HXT3 [YDR345C] or HXT13 [YEL069C] or HXT10 [YFL011W] or HXT4 [YHR092C] or HXT5 [YHR096C] or HXT8 [YJL214W] or HXT9 [YJL219W] or HXT16 [YJR158W] or HXT17 [YNR072W] or HXT11 [YOL156W]

87. NMN transport
   NMN [extracellular] => NMN [cytoplasm]

88. O2 transport
   oxygen [extracellular] <=> oxygen [cytoplasm]

89. oxaloacetate transport
   oxaloacetate [cytoplasm] <=> oxaloacetate [extracellular]

90. oxidized glutathione uniport
   glutathione disulfide [extracellular] => glutathione disulfide [cytoplasm]
   Genes: OPT1 [YJL212C]

91. PAP uniport
   adenosine 3',5'-bismonophosphate [extracellular] <=> adenosine 3',5'-bismonophosphate [cytoplasm]

92. phenylacetaldehyde transport
   phenylacetaldehyde [cytoplasm] <=> phenylacetaldehyde [extracellular]

93. ribose transporter
   D-ribose [extracellular] => D-ribose [cytoplasm]
   Genes: HXT7 [YDR342C] or HXT4 [YHR092C]

94. succinate transport
   succinate [extracellular] <=> succinate [cytoplasm]

95. thymidine transport
   thymidine [extracellular] <=> thymidine [cytoplasm]

96. tryptophol transport
   tryptophol [cytoplasm] <=> tryptophol [extracellular]

97. xanthine transport
   9H-xanthine [extracellular] <=> 9H-xanthine [cytoplasm]

98. xanthosine transport
   xanthosine [extracellular] => xanthosine [cytoplasm]

99. xylitol transport
   xylitol [extracellular] <=> xylitol [cytoplasm]
   Genes: HXT15 [YDL245C] or FPS1 [YLL043W]

100. 14-demethyllanosterol transport
   14-demethyllanosterol [extracellular] <=> 14-demethyllanosterol [cytoplasm]

101. ergosta-5,7,22,24(28)-tetraen-3beta-ol transport
   ergosta-5,7,22,24(28)-tetraen-3beta-ol [extracellular] <=> ergosta-5,7,22,24(28)-tetraen-3beta-ol [cytoplasm]

102. octanoate (n-C8:0) transport
   octanoate [extracellular] <=> octanoate [cytoplasm]

103. decanoate (n-C10:0) transport
   decanoate [extracellular] <=> decanoate [cytoplasm]

104. Sodium transport ATPase 5 (EC 3.6.3.7)
   ATP [cytoplasm] + H2O [cytoplasm] + sodium [cytoplasm] => ADP [cytoplasm] + H+ [cytoplasm] + phosphate [cytoplasm] + sodium [extracellular]
   Genes: ENA5 [YDR038C] or ENA2 [YDR039C] or ENA1 [YDR040C]
   Note: added after new annotation (PR #142)

105. glycerol 2-phosphate(2-) transport
   glycerol 2-phosphate(2-) [extracellular] <=> glycerol 2-phosphate(2-) [cytoplasm]
   Note: added after the Biolog update (PR #149); bigg:GLYC2Ptex;glycerol 2-phosphate(2-)_P Source | MetaNetX ID curated (PR #220)

106. L-Threonine phosphate transport in via proton symport
   H+ [extracellular] + O-phospho-L-threonine [extracellular] <=> H+ [cytoplasm] + O-phospho-L-threonine [cytoplasm]
   Note: added after the Biolog update (PR #149); seed:rxn11407;O-phospho-L-threonine_P Source

107. Guanosine transport via proton symport
   H+ [extracellular] + guanosine 2'-monophosphate [extracellular] <=> H+ [cytoplasm] + guanosine 2'-monophosphate [cytoplasm]
   Note: added after the Biolog update (PR #149); guanosine 2'-monophosphate_P Source

108. Guanosine transport via proton symport(for 3'-GMP)
   H+ [extracellular] + 3'-GMP [extracellular] <=> H+ [cytoplasm] + 3'-GMP [cytoplasm]
   Note: added after the Biolog update (PR #149); 3'-GMP_P Source

109. 2-Phosphoglycolate transport in/out via proton symport
   H+ [extracellular] + 2-phosphoglycolate [extracellular] <=> H+ [cytoplasm] + 2-phosphoglycolate [cytoplasm]
   Note: added after the Biolog update (PR #149); seed:rxn05473;2-phosphoglycolate_P Source

110. cysteamine S-phosphate transport via proton symport
   cysteamine S-phosphate [extracellular] <=> cysteamine S-phosphate [cytoplasm]
   Note: added after the Biolog update (PR #149); cysteamine S-phosphate_P Source

111. 2-aminobutyrate transport
   H+ [extracellular] + 2-aminobutanoate [extracellular] <=> H+ [cytoplasm] + 2-aminobutanoate [cytoplasm]
   Note: added after the Biolog update (PR #149); 2-aminobutanoate_N Source

112. Uridine 2'-phosphate transport in via proton symport
   H+ [extracellular] + uridine 2'-phosphate [extracellular] <=> H+ [cytoplasm] + uridine 2'-phosphate [cytoplasm]
   Note: added after the Biolog update (PR #149); seed:rxn11403;uridine 2'-phosphate_P Source

113. 3'-UMP transport in via proton symport
   H+ [extracellular] + 3'-UMP [extracellular] <=> H+ [cytoplasm] + 3'-UMP [cytoplasm]
   Note: added after the Biolog update (PR #149); seed:rxn05480;3'-UMP_P Source

114. Gly-Met transport via proton symport
   H+ [extracellular] + Gly-Met [extracellular] <=> H+ [cytoplasm] + Gly-Met [cytoplasm]
   Genes: DAL5 [YJR152W] or PTR2 [YKR093W]
   Note: added after the Biolog update (PR #149); seed:rxn12552;Gly-Met_N Source

115. N-phosphocreatine transport
   H+ [extracellular] + N-phosphocreatine [extracellular] <=> H+ [cytoplasm] + N-phosphocreatine [cytoplasm]
   Note: added after the Biolog update (PR #149); N-phosphocreatine_P Source

116. creatinine transport
   H+ [extracellular] + creatinine [extracellular] <=> H+ [cytoplasm] + creatinine [cytoplasm]
   Note: added after the Biolog update (PR #149); N-phosphocreatine_P Source

117. L-arginine phosphate transport in/out via proton symport
   H+ [extracellular] + N(omega)-phospho-L-arginine [extracellular] <=> H+ [cytoplasm] + N(omega)-phospho-L-arginine [cytoplasm]
   Note: added after the Biolog update (PR #149); seed:rxn05502;N(omega)-phospho-L-arginine_P Source

118. Tripolyphosphate transport in via proton symport
   H+ [extracellular] + triphosphate [extracellular] <=> H+ [cytoplasm] + triphosphate [cytoplasm]
   Note: added after the Biolog update (PR #149); seed:rxn05717;triphosphate_P Source

119. Cytidine- 2'- Monophosphate transport in via proton symport
   H+ [extracellular] + cytidine 2'-phosphate [extracellular] <=> H+ [cytoplasm] + cytidine 2'-phosphate [cytoplasm]
   Note: added after the Biolog update (PR #149); seed:rxn05724;cytidine 2'-phosphate_P Source

120. 2',3'-Cyclic UMP transport in via proton symport
   H+ [extracellular] + 2',3'-cyclic UMP [extracellular] <=> H+ [cytoplasm] + 2',3'-cyclic UMP [cytoplasm]
   Note: added after the Biolog update (PR #149); seed:rxn11402;2',3'-cyclic UMP_P Source